One subsystem of Path2Models BMID000000142816, a genome-scale metabolic model of Staphylococcus aureus (strain TCH60): 23 reactions and 31 genes.
The model assigns no subsystems; reactions are grouped by the KEGG pathway of their KEGG reaction, so a group may be only a fragment of its pathway. Arrows are two-way because the pipeline did not curate directions.

reaction | equation | compartment | EC | gene rule | PMID
D-fructose-1,6-bisphosphate D-glyceraldehyde-3-phosphate-lyase (glycerone-phosphate-forming) | D-fructofuranose 1,6-bisphosphate(4-) ⇌ D-glyceraldehyde 3-phosphate + glycerone phosphate | intracellular | 4.1.2.13 | HMPREF0772_10586 or HMPREF0772_11065 | -
ATP:glycerone phosphotransferase | H(+) + ADP + glycerone phosphate ⇌ ATP + glycerone | intracellular | 2.7.1.29 | HMPREF0772_12537 or HMPREF0772_12538 | -
ATP:D-fructose-6-phosphate 1-phosphotransferase | H(+) + D-fructofuranose 1,6-bisphosphate(4-) + ADP ⇌ ATP + beta-D-fructofuranose 6-phosphate(2-) | intracellular | 2.7.1.11 | HMPREF0772_11453 or HMPREF0772_10677 | -
D-Fructose-1,6-bisphosphate 1-phosphohydrolase | H2O + D-fructofuranose 1,6-bisphosphate(4-) ⇌ beta-D-fructofuranose 6-phosphate(2-) + phosphate | intracellular | 3.1.3.11 | HMPREF0772_10677 or HMPREF0772_11453 | -
D-arabino-hex-3-ulose-6-phosphate isomerase | beta-D-fructofuranose 6-phosphate(2-) ⇌ D-arabino-hex-3-ulose 6-phosphate(2-) | intracellular | 5.3.1.27 | HMPREF0772_12617 | -
D-arabino-hex-3-ulose-6-phosphate formaldehyde-lyase (D-ribulose-5-phosphate-forming) | D-ribulose 5-phosphate(2-) + formaldehyde ⇌ D-arabino-hex-3-ulose 6-phosphate(2-) | intracellular | 4.1.2.-, 4.1.2.43 | HMPREF0772_12618 | -
acetyl-CoA:phosphate acetyltransferase | CoA + acetyl phosphate(2-) ⇌ acetyl-CoA(4-) + phosphate | intracellular | 2.3.1.8 | HMPREF0772_12600 | -
Acetate:CoA ligase (AMP-forming) | diphosphate(3-) + AMP + acetyl-CoA(4-) ⇌ CoA + acetate + ATP | intracellular | 6.2.1.1 | HMPREF0772_10583 or HMPREF0772_11420 | -
ATP:acetate phosphotransferase | acetyl phosphate(2-) + ADP ⇌ acetate + ATP | intracellular | 2.7.2.1, 2.7.2.15 | HMPREF0772_11441 | -
pyruvate:ferredoxin 2-oxidoreductase (CoA-acetylating) | H(+) + CO(2) + reduced ferredoxin + acetyl-CoA(4-) ⇌ CoA + oxidized ferredoxin + pyruvate | intracellular | 1.2.7.-, 1.2.7.1 | HMPREF0772_10280 or HMPREF0772_11622 or HMPREF0772_12136 or HMPREF0772_12137 or HMPREF0772_12138 or HMPREF0772_12139 | -
ATP:pyruvate,water phosphotransferase | H2O + pyruvate + ATP ⇌ 2 H(+) + AMP + phosphoenolpyruvate + phosphate | intracellular | 2.7.9.2 | HMPREF0772_11454 | -
2-phospho-D-glycerate hydro-lyase (phosphoenolpyruvate-forming) | H2O + phosphoenolpyruvate ⇌ 2-phospho-D-glycerate | intracellular | 4.2.1.11 | HMPREF0772_12402 | -
2-Phospho-D-glycerate 2,3-phosphomutase | 3-phospho-D-glycerate ⇌ 2-phospho-D-glycerate | intracellular | 5.4.2.1, 5.4.2.4 | HMPREF0772_10119 or HMPREF0772_10771 or HMPREF0772_12378 or HMPREF0772_12403 | -
phosphate:oxaloacetate carboxy-lyase (adding phosphate;phosphoenolpyruvate-forming) | H(+) + oxaloacetate + phosphate ⇌ CO(2) + H2O + phosphoenolpyruvate | intracellular | 4.1.1.31 | HMPREF0772_11365 | -
Formate:NAD+ oxidoreductase | formate + NAD(+) ⇌ NADH(2-) + CO(2) | intracellular | 1.2.1.2 | HMPREF0772_10322 or HMPREF0772_10886 | -
formate:NADP+ oxidoreductase | formate + NADP(+) ⇌ CO(2) + NADPH | intracellular | 1.2.1.2, 1.2.1.43 | HMPREF0772_10322 or HMPREF0772_10886 | -
3-Phospho-D-glycerate:NAD+ 2-oxidoreductase | H(+) + NADH(2-) + 3-phospho-hydroxypyruvate ⇌ 3-phospho-D-glycerate + NAD(+) | intracellular | 1.1.1.95 | HMPREF0772_11429 | -
methanol:NAD+ oxidoreductase | H(+) + NADH(2-) + formaldehyde ⇌ methanol + NAD(+) | intracellular | 1.1.1.244 | HMPREF0772_11874 | -
Methanol:oxygen oxidereductase | hydrogen peroxide + formaldehyde ⇌ methanol + dioxygen | intracellular | 1.1.3.13 | HMPREF0772_11874 | -
methanol:ferricytochrome-c oxidoreductase | 2 H(+) + 2 ferrocytochrome c + formaldehyde ⇌ methanol + 2 ferricytochrome c | intracellular | 1.1.2.7 | HMPREF0772_11874 | -
5,10-Methylenetetrahydrofolate:glycine hydroxymethyltransferase | (6R)-5,10-methylenetetrahydrofolate + H2O + glycine ⇌ L-serine + (6S)-5,6,7,8-tetrahydrofolate | intracellular | 2.1.2.1 | HMPREF0772_11078 or HMPREF0772_11604 | -
5,10-methylenetetrahydromethanopterin:glycine hydroxymethyltransferase | H2O + glycine + 5,10-methylenetetrahydromethanopterin(3-) ⇌ L-serine + 5,6,7,8-tetrahydromethanopterin(3-) | intracellular | 2.1.2.-, 2.1.2.1 | HMPREF0772_11078 | -
L-Serine:glyoxylate aminotransferase | L-serine + glyoxylate ⇌ glycine + 3-hydroxypyruvate | intracellular | 2.6.1.45 | HMPREF0772_11078 | -

Subsystem: Methane metabolism